# Cardiolipin Biosynthesis CL(a-13:0/i-16:0/i-24:0/i-24:0) (SMP0046867, PW047773)

Organism: Homo sapiens
Category: Disease

## Summary
Cardiolipin (CL) is an important component of the inner mitochondrial membrane where it constitutes about 20% of the total lipid composition. It is essential for the optimal function of numerous enzymes that are involved in mitochondrial energy metabolism. (Wikipedia) Cardiolipin biosynthesis occurs mainly in the mitochondria, but there also exists an alternative synthesis route for CDP-diacylglycerol that takes place in the endoplasmic reticulum. This second route may supplement this pathway. All membrane-localized enzymes are coloured dark green in the image. First, dihydroxyacetone phosphate (or glycerone phosphate) from glycolysis is used by the cytosolic enzyme glycerol-3-phosphate dehydrogenase [NAD(+)] to synthesize sn-glycerol 3-phosphate. Second, the mitochondrial outer membrane enzyme glycerol-3-phosphate acyltransferase esterifies an acyl-group to the sn-1 position of sn-glycerol 3-phosphate to form 1-acyl-sn-glycerol 3-phosphate (lysophosphatidic acid or LPA). Third, the enzyme 1-acyl-sn-glycerol-3-phosphate acyltransferase converts LPA into phosphatidic acid (PA or 1,2-diacyl-sn-glycerol 3-phosphate) by esterifying an acyl-group to the sn-2 position of the glycerol backbone. PA is then transferred to the inner mitochondrial membrane to continue cardiolipin synthesis. Fourth, magnesium-dependent phosphatidate cytidylyltransferase catalyzes the conversion of PA into CDP-diacylglycerol. Fifth, CDP-diacylglycerol--glycerol-3-phosphate 3-phosphatidyltransferase synthesizes phosphatidylglycerophosphate (PGP). Sixth, phosphatidylglycerophosphatase and protein-tyrosine phosphatase dephosphorylates PGP to form phosphatidylglycerol (PG). Last, cardiolipin synthase catalyzes the synthesis of cardiolipin by transferring a phosphatidyl group from a second CDP-diacylglycerol to PG. It requires a divalent metal cation cofactor. Newly synthesized cardiolipins undergo remodeling, a process carried out by the enzyme tafazzin. A mutated tafazzin gene disrupts this post-synthetic remodeling and causes Barth syndrome (BTHS), an X-linked human disease (PMID: 16973164). BTHS patients seem to lack acyl specificity and consequently, many potential cardiolipin species can exist (PMID: 16226238).

## Reactions
1. NADH + Dihydroxyacetone phosphate + Hydrogen Ion => NAD + Glycerol 3-phosphate; catalyst: Glycerol-3-phosphate dehydrogenase [NAD(+)], cytoplasmic (GPD1)
2. Anteisotridecanoyl-CoA + Glycerol 3-phosphate => Coenzyme A + LPA(a-13:0/0:0); catalyst: Glycerol-3-phosphate acyltransferase 1, mitochondrial (GPAM)
3. Isohexadecanoyl-CoA + LPA(a-13:0/0:0) => Coenzyme A + PA(a-13:0/i-16:0); catalyst: 1-acyl-sn-glycerol-3-phosphate acyltransferase epsilon (AGPAT5)
4. Cytidine triphosphate + PA(a-13:0/i-16:0) => CDP-DG(a-13:0/i-16:0) + Pyrophosphate; catalyst: Phosphatidate cytidylyltransferase 2 (CDS2); EC 2.7.7.41
5. CDP-DG(a-13:0/i-16:0) + Glycerol 3-phosphate => Cytidine monophosphate + PGP(a-13:0/i-16:0); catalyst: CDP-diacylglycerol--glycerol-3-phosphate 3-phosphatidyltransferase, mitochondrial (PGS1); EC 2.7.8.5
6. Water + PGP(a-13:0/i-16:0) => Phosphate + PG(a-13:0/i-16:0); catalyst: Phosphatidylglycerophosphatase and protein-tyrosine phosphatase 1 (PTPMT1)
7. CDP-DG(i-24:0/i-24:0) + PG(a-13:0/i-16:0) => CL(a-13:0/i-16:0/i-24:0/i-24:0) + Cytidine monophosphate; catalyst: Cardiolipin synthase (CRLS1)

## Linked pathways
Glycolysis via Dihydroxyacetone phosphate

## Proteins
Phosphatidate cytidylyltransferase 2 (CDS2, O95674); Cardiolipin synthase (CRLS1, Q9UJA2); CDP-diacylglycerol--glycerol-3-phosphate 3-phosphatidyltransferase, mitochondrial (PGS1, Q32NB8); Glycerol-3-phosphate acyltransferase 1, mitochondrial (GPAM, Q9HCL2); Glycerol-3-phosphate dehydrogenase [NAD(+)], cytoplasmic (GPD1, P21695); Phosphatidylglycerophosphatase and protein-tyrosine phosphatase 1 (PTPMT1, Q8WUK0); 1-acyl-sn-glycerol-3-phosphate acyltransferase epsilon (AGPAT5, Q9NUQ2)

## Metabolites
Anteisotridecanoyl-CoA; CDP-DG(a-13:0/i-16:0); CDP-DG(i-24:0/i-24:0); CL(a-13:0/i-16:0/i-24:0/i-24:0); Coenzyme A; Cytidine monophosphate; Cytidine triphosphate; Dihydroxyacetone phosphate; Glycerol 3-phosphate; Hydrogen Ion; Isohexadecanoyl-CoA; LPA(a-13:0/0:0); NAD; NADH; PA(a-13:0/i-16:0); PG(a-13:0/i-16:0); PGP(a-13:0/i-16:0); Phosphate; Pyrophosphate; Water

## References
PMID 16678169, PMID 21173190, PMID 22409430, PMID 18238778, PMID 16460752, PMID 24549054, PMID 7772607, PMID 14702039, PMID 17974005